AGORA2 Helicobacter pylori Hp P 2: Lipopolysaccharide biosynthesis
Organism: Helicobacter pylori Hp P 2
31 reactions and 21 genes.
Reactions are grouped by the subsystem they have in other AGORA2 strains.

1. 3-deoxy-D-manno-octulosonic-acid 8-phosphate synthease, reversible, EC 2.5.1.55
   D-Arabinose 5-phosphate + H2O + Phosphoenolpyruvate <=> 3-Deoxy-D-manno-octulosonate 8-phosphate + phosphate  (cytoplasm)
   Genes: AYS64_RS00385
   MetaNetX MNXR3176

2. 3-deoxy-manno-octulosonate-8-phosphatase, EC 3.1.3.45
   H2O + 3-Deoxy-D-manno-octulosonate 8-phosphate => 3-Deoxy-D-manno-2-octulosonate + phosphate  (cytoplasm)
   Genes: WP_000593771.1 or AYS64_RS00285
   MetaNetX MNXR3175

3. 3-deoxy-manno-octulosonate cytidylyltransferase, EC 2.7.7.38
   CTP + 3-Deoxy-D-manno-2-octulosonate => CMP-3-deoxy-D-manno-octulosonate + Diphosphate  (cytoplasm)
   Genes: AYS64_RS01525 or WP_000656873.1 or AYS64_RS00010 or AYS64_RS01445
   MetaNetX MNXR69298

4. 3-deoxy-D-manno-octulosonic acid transferase, EC 2.4.99.13
   CMP-3-deoxy-D-manno-octulosonate + KDO-lipid IV(A) <=> CMP + H+ + KDO(2)-lipid IV(A)  (cytoplasm)
   MetaNetX MNXR3620

5. Endotoxin Synthesis (lauroyl transferase), EC 2.3.1.-
   Dodecanoyl-ACP (n-C12:0ACP) + KDO(2)-lipid IV(A) => acyl carrier protein + KDO(2)-lipid IV(A) with laurate  (cytoplasm)
   Genes: AYS64_RS01775
   MetaNetX MNXR37169

6. Endotoxin Synthesis (myristoyl transferase), EC 2.3.1.-
   KDO(2)-lipid IV(A) with laurate + Myristoyl-ACP (n-C14:0ACP) => acyl carrier protein + KDO(2)-lipid (A)  (cytoplasm)
   MetaNetX MNXR26675

7. heptosyltransferase I (LPS core synthesis), EC 2.4.1.-
   ADP-L-glycero-D-manno-heptose + KDO(2)-lipid (A) => ADP + H+ + heptosyl-kdo2-lipidA  (cytoplasm)
   Genes: WP_000684701.1 or AYS64_RS01770
   MetaNetX MNXR2941

8. heptosyltransferase II (LPS core synthesis), EC 2.4.1.-
   ADP-L-glycero-D-manno-heptose + heptosyl-kdo2-lipidA => ADP + H+ + heptosyl-heptosyl-kdo2-lipidA  (cytoplasm)
   Genes: AYS64_RS06785 or AYS64_RS06280
   MetaNetX MNXR2942

9. LPS heptose kinase I (LPS core synthesis), EC 2.7.1.166
   ATP + heptosyl-heptosyl-kdo2-lipidA => ADP + H+ + phospho-heptosyl-heptosyl-kdo2-lipidA  (cytoplasm)
   MetaNetX MNXR69227

10. heptosyltransferase III (LPS core synthesis), EC 2.4.1.-
   ADP-L-glycero-D-manno-heptose + phospho-heptosyl-heptosyl-kdo2-lipidA => ADP + H+ + heptosyl-phospho-heptosyl-heptosyl-kdo2-lipidA  (cytoplasm)
   MetaNetX MNXR83108

11. LPS heptose kinase II (LPS core synthesis), EC 2.7.1.167
   ATP + heptosyl-phospho-heptosyl-heptosyl-kdo2-lipidA => ADP + H+ + phospho-heptosyl-phospho-heptosyl-heptosyl-kdo2-lipidA  (cytoplasm)
   MetaNetX MNXR69228

12. 3-deoxy-D-manno-octulosonic acid transferase III (LPS core biosynthesis), EC 2.4.99.12
   CMP-3-deoxy-D-manno-octulosonate + phospho-heptosyl-phospho-heptosyl-heptosyl-kdo2-lipidA => CMP + H+ + kdo-phospho-heptosyl-phospho-heptosyl-heptosyl-kdo2-lipidA  (cytoplasm)
   MetaNetX MNXR69478

13. rhamnosyltransferase I (LPS core biosynthesis), EC 2.4.1.-
   dTDP-L-rhamnose + kdo-phospho-heptosyl-phospho-heptosyl-heptosyl-kdo2-lipidA => dTDP + H+ + inner core oligosaccharide lipid A (E coli)  (cytoplasm)
   MetaNetX MNXR94267

14. glucosyltransferase I (LPS core synthesis), EC 2.4.1.-
   inner core oligosaccharide lipid A (E coli) + UDPglucose => glucosyl-inner core oligosaccharide lipid A + H+ + UDP  (cytoplasm)
   MetaNetX MNXR94192

15. galactosyltransferase I (LPS core synthesis), EC 2.4.1.-
   glucosyl-inner core oligosaccharide lipid A + UDPglucose => galactosyl-glucosyl-inner core oligosaccharide lipid A + H+ + UDP  (cytoplasm)
   MetaNetX MNXR69104

16. glucosyltransferase II (LPS core synthesis), EC 2.4.1.-
   galactosyl-glucosyl-inner core oligosaccharide lipid A + UDPglucose => glucosyl-galactosyl-glucosyl-inner core oligosaccharide lipid A + H+ + UDP  (cytoplasm)
   MetaNetX MNXR69158

17. glucosyltransferase III (LPS core synthesis), EC 2.4.1.-
   glucosyl-galactosyl-glucosyl-inner core oligosaccharide lipid A + UDPglucose => glucosyl-glucosyl-galactosyl-glucosyl-inner core oligosaccharide lipid A + H+ + UDP  (cytoplasm)
   MetaNetX MNXR69159

18. heptosyltransferase IV (LPS core synthesis), EC 2.4.1.56
   ADP-L-glycero-D-manno-heptose + glucosyl-glucosyl-galactosyl-glucosyl-inner core oligosaccharide lipid A => ADP + core oligosaccharide lipid A + H+  (cytoplasm)
   MetaNetX MNXR83109

19. 3-deoxy-D-manno-octulosonic acid transferase, EC 2.4.99.12
   CMP-3-deoxy-D-manno-octulosonate + 2,3,23-Tetrakis(beta-hydroxymyristoyl)-D-glucosaminyl-1,6-beta-D-glucosamine 1,4-bisphosphate => CMP + H+ + KDO-lipid IV(A)  (cytoplasm)
   MetaNetX MNXR3619

20. 3-Deoxy-D-manno-octulosonate synthase, EC 4.1.2.23
   D-Arabinose + Pyruvate => 3-Deoxy-D-manno-2-octulosonate  (cytoplasm)
   MetaNetX MNXR7083

21. sedoheptulose 7-phosphate isomerase (reversible), EC 5.3.1.-
   Sedoheptulose 7-phosphate <=> D-Glycero-D-manno-heptose 7-phosphate  (cytoplasm)
   MetaNetX MNXR19002

22. D-glycero-D-manno-heptose 7-phosphate kinase, EC 2.7.1.167, 2.7.7.70
   ATP + D-Glycero-D-manno-heptose 7-phosphate => ADP + D-Glycero-D-manno-heptose 1,7-bisphosphate + H+  (cytoplasm)
   MetaNetX MNXR58824

23. D-glycero-D-manno-heptose 1,7-bisphosphate phosphatase, EC 3.1.3.82, 3.1.3.83
   D-Glycero-D-manno-heptose 1,7-bisphosphate + H2O => D-Glycero-D-manno-heptose 1-phosphate + phosphate  (cytoplasm)
   Genes: AYS64_RS04525
   MetaNetX MNXR2786

24. D-glycero-D-manno-hepose 1-phosphate adenyltransferase, EC 2.7.1.167, 2.7.7.70
   ATP + D-Glycero-D-manno-heptose 1-phosphate + H+ => ADP-D-glycero-D-manno-heptose + Diphosphate  (cytoplasm)
   MetaNetX MNXR74523

25. ADP-D-glycero-D-manno-heptose epimerase, EC 5.1.3.20
   ADP-D-glycero-D-manno-heptose => ADP-L-glycero-D-manno-heptose  (cytoplasm)
   Genes: AYS64_RS04520
   MetaNetX MNXR74422

26. dTDP-4-dehydrorhamnose reductase, reversible, EC 1.1.1.133
   dTDP-4-dehydro-6-deoxy-L-mannose(2-) + H+ + NADPH <=> dTDP-L-rhamnose + NADP+  (cytoplasm)
   MetaNetX MNXR69950

27. UDP-3-O-acetylglucosamine deacetylase, EC 3.5.1.108
   H2O + UDP-3-O-(3-hydroxytetradecanoyl)-N-acetylglucosamine => Acetate + UDP-3-O-(3-hydroxytetradecanoyl)-D-glucosamine  (cytoplasm)
   Genes: WP_000815208.1 or AYS64_RS02340
   MetaNetX MNXR56025

28. UDP-3-O-(3-hydroxymyristoyl)glucosamine acyltransferase, EC 2.3.1.191
   (R)-3-Hydroxytetradecanoyl-[acyl-carrier protein] + UDP-3-O-(3-hydroxytetradecanoyl)-D-glucosamine => acyl carrier protein + H+ + UDP-2,3-bis(3-hydroxytetradecanoyl)glucosamine  (cytoplasm)
   Genes: AYS64_RS01350
   MetaNetX MNXR38093

29. Lipid A disaccaride synthase, EC 2.4.1.182
   2,3-Bis(3-hydroxytetradecanoyl)-beta-D-glucosaminyl 1-phosphate + UDP-2,3-bis(3-hydroxytetradecanoyl)glucosamine => H+ + Lipid A Disaccharide + UDP  (cytoplasm)
   Genes: WP_001142269.1 or AYS64_RS04560
   MetaNetX MNXR55674

30. Tetraacyldisaccharide 4kinase, EC 2.7.1.130
   ATP + Lipid A Disaccharide => ADP + H+ + 2,3,23-Tetrakis(beta-hydroxymyristoyl)-D-glucosaminyl-1,6-beta-D-glucosamine 1,4-bisphosphate  (cytoplasm)
   Genes: WP_000833910.1 or AYS64_RS02025
   MetaNetX MNXR5010

31. UDP-sugar hydrolase, EC 3.6.1.45
   H2O + UDP-2,3-bis(3-hydroxytetradecanoyl)glucosamine => 2 H+ + 2,3-Bis(3-hydroxytetradecanoyl)-beta-D-glucosaminyl 1-phosphate + UMP  (cytoplasm)
   MetaNetX MNXR5314

Genes: AYS64_RS04520, AYS64_RS01775, AYS64_RS04525, WP_000684701.1, AYS64_RS01770, AYS64_RS06785, AYS64_RS06280, AYS64_RS01525, WP_000656873.1, AYS64_RS00010, AYS64_RS01445, WP_000593771.1, AYS64_RS00285, AYS64_RS00385, WP_001142269.1, AYS64_RS04560, WP_000833910.1, AYS64_RS02025, AYS64_RS01350, WP_000815208.1, AYS64_RS02340